# Biosynthesis of cofactors - Halomonas sp. KO116 (part 1 of 2)
KEGG pathway hak01240
Organism: Halomonas sp. KO116 (Prokaryotes > Bacteria > other Gammaproteobacteria > Halomonas)
The steps and any description are KEGG's general ones. This genome's genes are matched to them by orthology.
Class: Pathway map

Heme biosynthesis, plants and bacteria, glutamate => heme (module M00121, complete in this genome):
1. L-Glutamate => L-Glutamyl-tRNA(Glu). tRNA(Glu) + L-Glutamate + ATP <=> L-Glutamyl-tRNA(Glu) + Diphosphate + AMP (R05578, EC 6.1.1.17). Catalysed by glutamyl-tRNA synthetase: KO116_03172.
2. L-Glutamyl-tRNA(Glu) => (S)-4-Amino-5-oxopentanoate. L-Glutamyl-tRNA(Glu) + NADPH + H+ <=> (S)-4-Amino-5-oxopentanoate + tRNA(Glu) + NADP+ (R04109, EC 1.2.1.70). Catalysed by glutamyl-tRNA reductase: KO116_01460.
3. (S)-4-Amino-5-oxopentanoate => 5-Aminolevulinate. 5-Aminolevulinate <=> (S)-4-Amino-5-oxopentanoate (R02272, EC 5.4.3.8). Catalysed by glutamate-1-semialdehyde 2,1-aminomutase: KO116_00011.
4. 5-Aminolevulinate => Porphobilinogen. 2 5-Aminolevulinate <=> Porphobilinogen + 2 H2O (R00036, EC 4.2.1.24). Catalysed by porphobilinogen synthase: KO116_01043.
5. Porphobilinogen => Hydroxymethylbilane. 4 Porphobilinogen + H2O <=> Hydroxymethylbilane + 4 Ammonia (R00084, EC 2.5.1.61). Catalysed by hydroxymethylbilane synthase: KO116_00256.
6. Hydroxymethylbilane => Uroporphyrinogen III. Hydroxymethylbilane <=> Uroporphyrinogen III + H2O (R03165, EC 4.2.1.75). Catalysed by uroporphyrinogen-III synthase: KO116_00255.
7. Uroporphyrinogen III => Coproporphyrinogen III. Uroporphyrinogen III <=> Coproporphyrinogen III + 4 CO2 (R03197, EC 4.1.1.37). Catalysed by uroporphyrinogen decarboxylase: KO116_00331.
8. Coproporphyrinogen III => Protoporphyrinogen IX. Coproporphyrinogen III + Oxygen <=> Protoporphyrinogen IX + 2 CO2 + 2 H2O (R03220, EC 1.3.3.3). Catalysed by coproporphyrinogen III oxidase: KO116_03697. Alternatively: Coproporphyrinogen III + 2 S-Adenosyl-L-methionine <=> Protoporphyrinogen IX + 2 CO2 + 2 L-Methionine + 2 5'-Deoxyadenosine (R06895, EC 1.3.98.3). Catalysed by oxygen-independent coproporphyrinogen III oxidase: KO116_01099.
9. Protoporphyrinogen IX => Protoporphyrin. Protoporphyrinogen IX + 3 Acceptor <=> Protoporphyrin + 3 Reduced acceptor (R12605, EC 1.3.99.-). Catalysed by protoporphyrinogen IX oxidase: KO116_00013.
10. Protoporphyrin => Heme. Protoporphyrin + Fe2+ <=> Heme + 2 H+ (R00310, EC 4.98.1.1). Catalysed by protoporphyrin/coproporphyrin ferrochelatase: KO116_01650.

Cobalamin biosynthesis, cobyrinate a,c-diamide => cobalamin (module M00122, complete in this genome):
1. Cob(II)yrinate a,c diamide => Adenosyl cobyrinate a,c diamide. 2 ATP + 2 Cob(II)yrinate a,c diamide + [Reduced NADPH---hemoprotein reductase] <=> 2 Triphosphate + 2 Adenosyl cobyrinate a,c diamide + [Oxidized NADPH---hemoprotein reductase] (R12184, EC 2.5.1.17). Catalysed by cob(I)alamin adenosyltransferase: KO116_01859, KO116_02726.
2. Adenosyl cobyrinate a,c diamide => Adenosyl cobyrinate hexaamide. Adenosyl cobyrinate a,c diamide + 4 L-Glutamine + 4 ATP + 4 H2O <=> Adenosyl cobyrinate hexaamide + 4 L-Glutamate + 4 Orthophosphate + 4 ADP (R05225, EC 6.3.5.10). Catalysed by adenosylcobyric acid synthase: KO116_01882.
3. Adenosyl cobyrinate hexaamide => Adenosyl cobinamide. ATP + Adenosyl cobyrinate hexaamide + (R)-1-Aminopropan-2-ol <=> ADP + Orthophosphate + Adenosyl cobinamide (R07302, EC 6.3.1.10). Catalysed by adenosylcobinamide-phosphate synthase: KO116_01846.
4. Adenosyl cobinamide => Adenosyl cobinamide phosphate. Adenosyl cobinamide + ATP <=> Adenosyl cobinamide phosphate + ADP (R05221, EC 2.7.1.156). Catalysed by adenosylcobinamide kinase / adenosylcobinamide-phosphate guanylyltransferase: KO116_01848, KO116_01851. Alternatively: Adenosyl cobinamide + GTP <=> Adenosyl cobinamide phosphate + GDP (R06558, EC 2.7.1.156). Catalysed by adenosylcobinamide kinase / adenosylcobinamide-phosphate guanylyltransferase: KO116_01848, KO116_01851.
- Alternative to steps 3-4: Adenosyl cobyrinate hexaamide => Adenosyl cobinamide phosphate. Adenosyl cobyrinate hexaamide + D-1-Aminopropan-2-ol O-phosphate + ATP <=> Adenosyl cobinamide phosphate + ADP + Orthophosphate (R06529, EC 6.3.1.10). Catalysed by adenosylcobinamide-phosphate synthase: KO116_01846.
5. Adenosyl cobinamide phosphate => Adenosine-GDP-cobinamide. Adenosyl cobinamide phosphate + GTP <=> Adenosine-GDP-cobinamide + Diphosphate (R05222, EC 2.7.7.62). Catalysed by adenosylcobinamide kinase / adenosylcobinamide-phosphate guanylyltransferase: KO116_01848, KO116_01851.
6. New starting compound: Dimethylbenzimidazole => N1-(5-Phospho-alpha-D-ribosyl)-5,6-dimethylbenzimidazole. Nicotinate D-ribonucleotide + Dimethylbenzimidazole <=> Nicotinate + N1-(5-Phospho-alpha-D-ribosyl)-5,6-dimethylbenzimidazole + H+ (R04148, EC 2.4.2.21). Catalysed by nicotinate-nucleotide--dimethylbenzimidazole phosphoribosyltransferase: KO116_01844.
7. N1-(5-Phospho-alpha-D-ribosyl)-5,6-dimethylbenzimidazole => alpha-Ribazole. N1-(5-Phospho-alpha-D-ribosyl)-5,6-dimethylbenzimidazole + H2O <=> alpha-Ribazole + Orthophosphate (R04594, EC 3.1.3.73). Catalysed by alpha-ribazole phosphatase: KO116_01850, KO116_04065.
8. Adenosine-GDP-cobinamide + alpha-Ribazole => Cobamide coenzyme. Cobamide coenzyme + GMP <=> Adenosine-GDP-cobinamide + alpha-Ribazole (R05223, EC 2.7.8.26). Catalysed by adenosylcobinamide-GDP ribazoletransferase: KO116_01849.

Pimeloyl-ACP biosynthesis, BioC-BioH pathway, malonyl-ACP => pimeloyl-ACP (module M00572, complete in this genome):
1. Malonyl-[acyl-carrier protein] => Malonyl-[acp] methyl ester. S-Adenosyl-L-methionine + Malonyl-[acyl-carrier protein] <=> S-Adenosyl-L-homocysteine + Malonyl-[acp] methyl ester (R09543, EC 2.1.1.197). Catalysed by malonyl-CoA O-methyltransferase: KO116_03712.
2. Malonyl-[acp] methyl ester => 3-Ketoglutaryl-[acp] methyl ester. Malonyl-[acp] methyl ester + Malonyl-[acyl-carrier protein] <=> 3-Ketoglutaryl-[acp] methyl ester + CO2 + Acyl-carrier protein (R10115, EC 2.3.1.179, 2.3.1.41). Catalysed by 3-oxoacyl-[acyl-carrier-protein] synthase I: KO116_04219; 3-oxoacyl-[acyl-carrier-protein] synthase II: KO116_02624.
3. 3-Ketoglutaryl-[acp] methyl ester => 3-Hydroxyglutaryl-[acp] methyl ester. 3-Ketoglutaryl-[acp] methyl ester + NADPH + H+ <=> 3-Hydroxyglutaryl-[acp] methyl ester + NADP+ (R10116, EC 1.1.1.100). Catalysed by 3-oxoacyl-[acyl-carrier protein] reductase: KO116_00147, KO116_00187, KO116_00205, KO116_00510, KO116_00823, KO116_00840, KO116_02308, KO116_02426, KO116_02626, KO116_03484, KO116_P100005.
4. 3-Hydroxyglutaryl-[acp] methyl ester => Enoylglutaryl-[acp] methyl ester. 3-Hydroxyglutaryl-[acp] methyl ester <=> Enoylglutaryl-[acp] methyl ester + H2O (R10117, EC 4.2.1.59). Catalysed by 3-hydroxyacyl-[acyl-carrier-protein] dehydratase: KO116_03781.
5. Enoylglutaryl-[acp] methyl ester => Glutaryl-[acp] methyl ester. Enoylglutaryl-[acp] methyl ester + NADPH + H+ <=> Glutaryl-[acp] methyl ester + NADP+ (R10118, EC 1.3.1.10). Catalysed by enoyl-[acyl-carrier protein] reductase I: KO116_P100002.
6. Glutaryl-[acp] methyl ester => 3-Ketopimeloyl-[acp] methyl ester. Glutaryl-[acp] methyl ester + Malonyl-[acyl-carrier protein] <=> 3-Ketopimeloyl-[acp] methyl ester + CO2 + Acyl-carrier protein (R10119, EC 2.3.1.179, 2.3.1.41). Catalysed by 3-oxoacyl-[acyl-carrier-protein] synthase I: KO116_04219; 3-oxoacyl-[acyl-carrier-protein] synthase II: KO116_02624.
7. 3-Ketopimeloyl-[acp] methyl ester => 3-Hydroxypimeloyl-[acp] methyl ester. 3-Ketopimeloyl-[acp] methyl ester + NADPH + H+ <=> 3-Hydroxypimeloyl-[acp] methyl ester + NADP+ (R10120, EC 1.1.1.100). Catalysed by 3-oxoacyl-[acyl-carrier protein] reductase: KO116_00147, KO116_00187, KO116_00205, KO116_00510, KO116_00823, KO116_00840, KO116_02308, KO116_02426, KO116_02626, KO116_03484, KO116_P100005.
8. 3-Hydroxypimeloyl-[acp] methyl ester => Enoylpimeloyl-[acp] methyl ester. 3-Hydroxypimeloyl-[acp] methyl ester <=> Enoylpimeloyl-[acp] methyl ester + H2O (R10121, EC 4.2.1.59). Catalysed by 3-hydroxyacyl-[acyl-carrier-protein] dehydratase: KO116_03781.
9. Enoylpimeloyl-[acp] methyl ester => Pimeloyl-[acyl-carrier protein] methyl ester. Enoylpimeloyl-[acp] methyl ester + NADPH + H+ <=> Pimeloyl-[acyl-carrier protein] methyl ester + NADP+ (R10122, EC 1.3.1.10). Catalysed by enoyl-[acyl-carrier protein] reductase I: KO116_P100002.
10. Pimeloyl-[acyl-carrier protein] methyl ester => Pimeloyl-[acyl-carrier protein]. Pimeloyl-[acyl-carrier protein] methyl ester + H2O <=> Pimeloyl-[acyl-carrier protein] + Methanol (R09725, EC 3.1.1.85). Catalysed by pimeloyl-[acyl-carrier protein] methyl ester esterase: KO116_03711.

Riboflavin biosynthesis, plants and bacteria, GTP => riboflavin/FMN/FAD (module M00125, complete in this genome):
1. GTP => 2,5-Diamino-6-(5-phospho-D-ribosylamino)pyrimidin-4(3H)-one. GTP + 4 H2O <=> Formate + 2,5-Diamino-6-(5-phospho-D-ribosylamino)pyrimidin-4(3H)-one + 2 Orthophosphate (R00425, EC 3.5.4.25). Catalysed by GTP cyclohydrolase II: KO116_00332, KO116_03246; 3,4-dihydroxy 2-butanone 4-phosphate synthase / GTP cyclohydrolase II: KO116_02989.
2. 2,5-Diamino-6-(5-phospho-D-ribosylamino)pyrimidin-4(3H)-one => 5-Amino-6-(5'-phosphoribosylamino)uracil. 2,5-Diamino-6-(5-phospho-D-ribosylamino)pyrimidin-4(3H)-one + H2O <=> 5-Amino-6-(5'-phosphoribosylamino)uracil + Ammonia (R03459, EC 3.5.4.26). Catalysed by diaminohydroxyphosphoribosylaminopyrimidine deaminase / 5-amino-6-(5-phosphoribosylamino)uracil reductase: KO116_02990.
3. 5-Amino-6-(5'-phosphoribosylamino)uracil => 5-Amino-6-(5'-phospho-D-ribitylamino)uracil. 5-Amino-6-(5'-phospho-D-ribitylamino)uracil + NADP+ <=> 5-Amino-6-(5'-phosphoribosylamino)uracil + NADPH + H+ (R03458, EC 1.1.1.193). Catalysed by diaminohydroxyphosphoribosylaminopyrimidine deaminase / 5-amino-6-(5-phosphoribosylamino)uracil reductase: KO116_02990.
4. 5-Amino-6-(5'-phospho-D-ribitylamino)uracil => 5-Amino-6-(1-D-ribitylamino)uracil. 5-Amino-6-(5'-phospho-D-ribitylamino)uracil + H2O <=> 5-Amino-6-(1-D-ribitylamino)uracil + Orthophosphate (R07280, EC 3.1.3.104). Catalysed by FMN hydrolase / 5-amino-6-(5-phospho-D-ribitylamino)uracil phosphatase: KO116_00264.
5. New starting compound: D-Ribulose 5-phosphate => L-3,4-Dihydroxybutan-2-one 4-phosphate. D-Ribulose 5-phosphate <=> L-3,4-Dihydroxybutan-2-one 4-phosphate + Formate (R07281, EC 4.1.99.12). Catalysed by 3,4-dihydroxy 2-butanone 4-phosphate synthase / GTP cyclohydrolase II: KO116_02989.
6. 5-Amino-6-(1-D-ribitylamino)uracil + L-3,4-Dihydroxybutan-2-one 4-phosphate => 6,7-Dimethyl-8-(D-ribityl)lumazine. 5-Amino-6-(1-D-ribitylamino)uracil + L-3,4-Dihydroxybutan-2-one 4-phosphate <=> 6,7-Dimethyl-8-(D-ribityl)lumazine + 2 H2O + Orthophosphate (R04457, EC 2.5.1.78). Catalysed by 6,7-dimethyl-8-ribityllumazine synthase: KO116_00715, KO116_02988.
7. 6,7-Dimethyl-8-(D-ribityl)lumazine => Riboflavin. 2 6,7-Dimethyl-8-(D-ribityl)lumazine <=> Riboflavin + 5-Amino-6-(1-D-ribitylamino)uracil (R00066, EC 2.5.1.9). Catalysed by riboflavin synthase: KO116_02015.
8. Riboflavin => FMN. ATP + Riboflavin <=> ADP + FMN (R00549, EC 2.7.1.26). Catalysed by riboflavin kinase / FMN adenylyltransferase: KO116_00899.
9. FMN => FAD. ATP + FMN <=> Diphosphate + FAD (R00161, EC 2.7.7.2). Catalysed by riboflavin kinase / FMN adenylyltransferase: KO116_00899.

Ubiquinone biosynthesis, prokaryotes, chorismate (+ polyprenyl-PP) => ubiquinol (module M00117, complete in this genome):
1. Chorismate <=> 4-Hydroxybenzoate. 4-Hydroxybenzoate + Pyruvate <=> Chorismate (R01302, EC 4.1.3.40). Catalysed by chorismate lyase: KO116_00117.
2. 4-Hydroxybenzoate + all-trans-Polyprenyl diphosphate => 4-Hydroxy-3-polyprenylbenzoate. all-trans-Polyprenyl diphosphate + 4-Hydroxybenzoate <=> 4-Hydroxy-3-polyprenylbenzoate + Diphosphate (R05000, EC 2.5.1.39). Catalysed by 4-hydroxybenzoate polyprenyltransferase: KO116_00118.
3. 4-Hydroxy-3-polyprenylbenzoate => 2-Polyprenylphenol. 2-Polyprenylphenol + CO2 <=> 4-Hydroxy-3-polyprenylbenzoate (R04985, EC 4.1.1.98). Catalysed by 4-hydroxy-3-polyprenylbenzoate decarboxylase: KO116_03772; flavin prenyltransferase: KO116_01903.
4. 2-Polyprenylphenol => 2-Polyprenyl-6-hydroxyphenol. 2-Polyprenylphenol + NADPH + H+ + Oxygen <=> 2-Polyprenyl-6-hydroxyphenol + NADP+ + H2O (R08768, EC 1.14.13.240). Catalysed by 2-polyprenylphenol 6-hydroxylase: KO116_04270.
5. 2-Polyprenyl-6-hydroxyphenol => 2-Polyprenyl-6-methoxyphenol. 2-Polyprenyl-6-hydroxyphenol + S-Adenosyl-L-methionine <=> 2-Polyprenyl-6-methoxyphenol + S-Adenosyl-L-homocysteine (R08769, EC 2.1.1.222). Catalysed by 2-polyprenyl-6-hydroxyphenyl methylase / 3-demethylubiquinone-9 3-methyltransferase: KO116_02253.
6. 2-Polyprenyl-6-methoxyphenol => 2-Methoxy-6-all-trans-polyprenyl-1,4-benzoquinol. Reaction R12658. No gene is listed for this step.
7. 2-Methoxy-6-all-trans-polyprenyl-1,4-benzoquinol => 5-Methoxy-2-methyl-3-(all-trans-polyprenyl)benzene-1,4-diol. S-Adenosyl-L-methionine + 2-Methoxy-6-all-trans-polyprenyl-1,4-benzoquinol <=> S-Adenosyl-L-homocysteine + 5-Methoxy-2-methyl-3-(all-trans-polyprenyl)benzene-1,4-diol (R09737, EC 2.1.1.201). Catalysed by demethylmenaquinone methyltransferase / 2-methoxy-6-polyprenyl-1,4-benzoquinol methylase: KO116_01051.
8. 5-Methoxy-2-methyl-3-(all-trans-polyprenyl)benzene-1,4-diol => 3-Demethylubiquinol. 5-Methoxy-2-methyl-3-(all-trans-polyprenyl)benzene-1,4-diol + Reduced acceptor + Oxygen <=> 3-Demethylubiquinol + Acceptor + H2O (R12067, EC 1.14.99.60). Catalysed by 3-demethoxyubiquinol 3-hydroxylase: KO116_03612; 3-demethoxyubiquinol 3-hydroxylase: KO116_01667.
9. 3-Demethylubiquinol => Ubiquinol. S-Adenosyl-L-methionine + 3-Demethylubiquinol <=> S-Adenosyl-L-homocysteine + Ubiquinol (R12657, EC 2.1.1.64). Catalysed by 2-polyprenyl-6-hydroxyphenyl methylase / 3-demethylubiquinone-9 3-methyltransferase: KO116_02253.

Pyridoxal phosphate biosynthesis, erythrose-4P => pyridoxal-P (module M00124, complete in this genome):
1. D-Erythrose 4-phosphate <=> 4-Phospho-D-erythronate. D-Erythrose 4-phosphate + NAD+ + H2O <=> 4-Phospho-D-erythronate + NADH + H+ (R01825, EC 1.2.1.72). Catalysed by D-erythrose 4-phosphate dehydrogenase: KO116_04248.
2. 4-Phospho-D-erythronate <=> 2-Oxo-3-hydroxy-4-phosphobutanoate. 4-Phospho-D-erythronate + NAD+ <=> 2-Oxo-3-hydroxy-4-phosphobutanoate + NADH + H+ (R04210, EC 1.1.1.290). Catalysed by erythronate-4-phosphate dehydrogenase: KO116_03087.
3. 2-Oxo-3-hydroxy-4-phosphobutanoate <=> O-Phospho-4-hydroxy-L-threonine. O-Phospho-4-hydroxy-L-threonine + 2-Oxoglutarate <=> 2-Oxo-3-hydroxy-4-phosphobutanoate + L-Glutamate (R05085, EC 2.6.1.52). Catalysed by phosphoserine aminotransferase: KO116_02384.
4. O-Phospho-4-hydroxy-L-threonine => 2-Amino-3-oxo-4-phosphonooxybutyrate. O-Phospho-4-hydroxy-L-threonine + NAD+ <=> 2-Amino-3-oxo-4-phosphonooxybutyrate + NADH + H+ (R05681, EC 1.1.1.262). Catalysed by 4-hydroxythreonine-4-phosphate dehydrogenase: KO116_01261.
5. 2-Amino-3-oxo-4-phosphonooxybutyrate => 3-Amino-2-oxopropyl phosphate. 2-Amino-3-oxo-4-phosphonooxybutyrate <=> 3-Amino-2-oxopropyl phosphate + CO2 (R07406, EC 1.1.1.262). Catalysed by 4-hydroxythreonine-4-phosphate dehydrogenase: KO116_01261.
6. 3-Amino-2-oxopropyl phosphate => Pyridoxine phosphate. 3-Amino-2-oxopropyl phosphate + 1-Deoxy-D-xylulose 5-phosphate <=> Pyridoxine phosphate + Orthophosphate + 2 H2O (R05838, EC 2.6.99.2). Catalysed by pyridoxine 5-phosphate synthase: KO116_02584.
7. Pyridoxine phosphate => Pyridoxal phosphate. Pyridoxine phosphate + Oxygen <=> Hydrogen peroxide + Pyridoxal phosphate (R00278, EC 1.4.3.5). Catalysed by pyridoxamine 5'-phosphate oxidase: KO116_02221.

Pyrimidine ribonucleotide biosynthesis, UMP => UDP/UTP,CDP/CTP (module M00052, complete in this genome):
1. UMP <=> UDP. ATP + UMP <=> ADP + UDP (R00158, EC 2.7.4.22). Catalysed by uridylate kinase: KO116_03790.
2. UDP <=> UTP. ATP + UDP <=> ADP + UTP (R00156, EC 2.7.4.6). Catalysed by nucleoside-diphosphate kinase: KO116_03684.
3. UTP => CTP. ATP + UTP + Ammonia <=> ADP + Orthophosphate + CTP (R00571, EC 6.3.4.2). Catalysed by CTP synthase: KO116_03586. Alternatively: ATP + UTP + L-Glutamine + H2O <=> ADP + Orthophosphate + CTP + L-Glutamate (R00573, EC 6.3.4.2). Catalysed by CTP synthase: KO116_03586.
4. CTP <=> CDP. ATP + CDP <=> ADP + CTP (R00570, EC 2.7.4.6). Catalysed by nucleoside-diphosphate kinase: KO116_03684.

NAD biosynthesis, aspartate => quinolinate => NAD (module M00115, complete in this genome):
1. L-Aspartate => Iminoaspartate. L-Aspartate + Oxygen <=> Iminoaspartate + Hydrogen peroxide (R00481, EC 1.4.3.16). Catalysed by L-aspartate oxidase: KO116_02837.
2. Iminoaspartate => Quinolinate. Quinolinate + 2 H2O + Orthophosphate <=> Iminoaspartate + Glycerone phosphate (R04292, EC 2.5.1.72). Catalysed by quinolinate synthase: KO116_01068.
3. Quinolinate => Nicotinate D-ribonucleotide. Nicotinate D-ribonucleotide + Diphosphate + CO2 <=> Quinolinate + 5-Phospho-alpha-D-ribose 1-diphosphate (R03348, EC 2.4.2.19). Catalysed by nicotinate-nucleotide pyrophosphorylase (carboxylating): KO116_01078.
4. Nicotinate D-ribonucleotide => Deamino-NAD+. ATP + Nicotinate D-ribonucleotide <=> Diphosphate + Deamino-NAD+ (R03005, EC 2.7.7.18). Catalysed by nicotinate-nucleotide adenylyltransferase: KO116_01909.
5. Deamino-NAD+ => NAD+. ATP + Deamino-NAD+ + L-Glutamine + H2O <=> AMP + Diphosphate + NAD+ + L-Glutamate (R00257, EC 6.3.5.1). Catalysed by NAD+ synthase (glutamine-hydrolysing): KO116_00921.

Pantothenate biosynthesis, valine/L-aspartate => pantothenate (module M00119, complete in this genome):
1. L-Valine <=> 3-Methyl-2-oxobutanoic acid. L-Valine + 2-Oxoglutarate <=> 3-Methyl-2-oxobutanoic acid + L-Glutamate (R01214, EC 2.6.1.42). Catalysed by branched-chain amino acid aminotransferase: KO116_03641, KO116_03749, KO116_04001.
2. 3-Methyl-2-oxobutanoic acid => 2-Dehydropantoate. 5,10-Methylenetetrahydrofolate + 3-Methyl-2-oxobutanoic acid + H2O <=> Tetrahydrofolate + 2-Dehydropantoate (R01226, EC 2.1.2.11). Catalysed by 3-methyl-2-oxobutanoate hydroxymethyltransferase: KO116_03993.
3. 2-Dehydropantoate => (R)-Pantoate. (R)-Pantoate + NADP+ <=> 2-Dehydropantoate + NADPH + H+ (R02472, EC 1.1.1.169). Catalysed by 2-dehydropantoate 2-reductase: KO116_00213, KO116_02550.
4. New starting compound: L-Aspartate => beta-Alanine. L-Aspartate <=> beta-Alanine + CO2 (R00489, EC 4.1.1.11). Catalysed by aspartate 1-decarboxylase: KO116_03995.
5. (R)-Pantoate + beta-Alanine => Pantothenate. ATP + (R)-Pantoate + beta-Alanine <=> AMP + Diphosphate + Pantothenate (R02473, EC 6.3.2.1). Catalysed by pantoate--beta-alanine ligase: KO116_03994.

Coenzyme A biosynthesis, pantothenate => CoA (module M00120, complete in this genome):
1. Pantothenate => D-4'-Phosphopantothenate. ATP + Pantothenate <=> ADP + D-4'-Phosphopantothenate (R03018, EC 2.7.1.33). Catalysed by type III pantothenate kinase: KO116_04195.
2. D-4'-Phosphopantothenate => (R)-4'-Phosphopantothenoyl-L-cysteine. CTP + D-4'-Phosphopantothenate + L-Cysteine <=> CMP + Diphosphate + (R)-4'-Phosphopantothenoyl-L-cysteine (R04231, EC 6.3.2.5). Catalysed by phosphopantothenoylcysteine decarboxylase / phosphopantothenate---cysteine ligase: KO116_03810.
3. (R)-4'-Phosphopantothenoyl-L-cysteine => Pantetheine 4'-phosphate. (R)-4'-Phosphopantothenoyl-L-cysteine <=> Pantetheine 4'-phosphate + CO2 (R03269, EC 4.1.1.36). Catalysed by phosphopantothenoylcysteine decarboxylase / phosphopantothenate---cysteine ligase: KO116_03810.
4. Pantetheine 4'-phosphate => Dephospho-CoA. ATP + Pantetheine 4'-phosphate <=> Diphosphate + Dephospho-CoA (R03035, EC 2.7.7.3). Catalysed by pantetheine-phosphate adenylyltransferase: KO116_01024.
5. Dephospho-CoA => CoA. ATP + Dephospho-CoA <=> ADP + CoA (R00130, EC 2.7.1.24). Catalysed by dephospho-CoA kinase: KO116_02374.

Biotin biosynthesis, pimeloyl-ACP/CoA => biotin (module M00123, complete in this genome):
1. Pimeloyl-[acyl-carrier protein] => 8-Amino-7-oxononanoate. Pimeloyl-[acyl-carrier protein] + L-Alanine <=> 8-Amino-7-oxononanoate + Acyl-carrier protein + CO2 (R10124, EC 2.3.1.47). Catalysed by 8-amino-7-oxononanoate synthase: KO116_02910, KO116_03710.
2. New starting compound: Pimeloyl-CoA => 8-Amino-7-oxononanoate. Pimeloyl-CoA + L-Alanine <=> 8-Amino-7-oxononanoate + CoA + CO2 (R03210, EC 2.3.1.47). Catalysed by 8-amino-7-oxononanoate synthase: KO116_02910, KO116_03710.
3. 8-Amino-7-oxononanoate => 7,8-Diaminononanoate. S-Adenosyl-L-methionine + 8-Amino-7-oxononanoate <=> S-Adenosyl-4-methylthio-2-oxobutanoate + 7,8-Diaminononanoate (R03231, EC 2.6.1.62). Catalysed by adenosylmethionine---8-amino-7-oxononanoate aminotransferase: KO116_03714.
4. 7,8-Diaminononanoate => Dethiobiotin. ATP + 7,8-Diaminononanoate + CO2 <=> ADP + Orthophosphate + Dethiobiotin (R03182, EC 6.3.3.3). Catalysed by dethiobiotin synthetase: KO116_03713.
5. Dethiobiotin => Biotin. Dethiobiotin + Sulfur donor + 2 S-Adenosyl-L-methionine + 2 e- + 2 H+ <=> Biotin + 2 L-Methionine + 2 5'-Deoxyadenosine (R01078, EC 2.8.1.6). Catalysed by biotin synthase: KO116_03709.

Molybdenum cofactor biosynthesis, GTP => molybdenum cofactor (module M00880, complete in this genome):
1. GTP => (8S)-3',8-Cyclo-7,8-dihydroguanosine 5'-triphosphate. GTP + S-Adenosyl-L-methionine + Reduced acceptor <=> (8S)-3',8-Cyclo-7,8-dihydroguanosine 5'-triphosphate + 5'-Deoxyadenosine + L-Methionine + Acceptor (R09394, EC 4.1.99.22). Catalysed by GTP 3',8-cyclase: KO116_00731, KO116_02318.
2. (8S)-3',8-Cyclo-7,8-dihydroguanosine 5'-triphosphate => Precursor Z. (8S)-3',8-Cyclo-7,8-dihydroguanosine 5'-triphosphate + H2O <=> Precursor Z + Diphosphate (R11372, EC 4.6.1.17). Catalysed by cyclic pyranopterin monophosphate synthase: KO116_02023.
3. Precursor Z => Molybdopterin. Precursor Z + 2 Thiocarboxy-[sulfur-carrier protein] <=> Molybdopterin + 2 Sulfur-carrier protein (R09395, EC 2.8.1.12). Catalysed by molybdopterin synthase catalytic subunit: KO116_02024.
